Path2Models BMID000000141084: Carbon fixation pathways in prokaryotes
Organism: Stackebrandtia nassauensis (strain DSM 44728 / NRRL B-16338 / NBRC 102104 / LLR-40K-21)
31 reactions and 80 genes.
The model assigns no subsystems; reactions are grouped by the KEGG pathway of their KEGG reaction, so a group may be only a fragment of its pathway. Arrows are two-way because the pipeline did not curate directions.

1. Succinate:CoA ligase (ADP-forming), EC 6.2.1.4, 6.2.1.5
   ADP + phosphate + succinyl-CoA(5-) <-> CoA + succinate(2-) + ATP  (intracellular)
   Genes: Snas_0604 or Snas_0605

2. Succinate:(acceptor) oxidoreductase, EC 1.3.5.1, 1.3.99.1
   H(+) + succinate(2-) + FAD <-> H(+) + FADH2 + fumarate(2-)  (intracellular)
   Genes: Snas_5226 or Snas_5227 or Snas_5228 or Snas_5518 or Snas_5519

3. (S)-malate hydro-lyase (fumarate-forming), EC 4.2.1.2
   H2O + fumarate(2-) <-> (S)-malate  (intracellular)
   Genes: Snas_0839 or Snas_6383 or MetaCyc_GHHC_850_MONOMER

4. (S)-malate:NAD+ oxidoreductase, EC 1.1.1.299, 1.1.1.37, 1.1.1.38
   H(+) + NADH(2-) + oxaloacetate <-> NAD(+) + (S)-malate  (intracellular)
   Genes: Snas_0615

5. succinyl-CoA:malate CoA-transferase, EC 2.8.3.-
   succinyl-CoA(5-) + (S)-malate <-> (S)-malyl-CoA + succinate(2-)  (intracellular)
   Genes: Snas_0604 or Snas_0605

6. (S)-3-Hydroxybutanoyl-CoA:NAD+ oxidoreductase, EC 1.1.1.157, 1.1.1.211, 1.1.1.35
   H(+) + NADH(2-) + acetoacetyl-CoA(4-) <-> (S)-3-hydroxybutanoyl-CoA(4-) + NAD(+)  (intracellular)
   Genes: Snas_3890 or Snas_1602 or Snas_1842 or Snas_5907

7. (S)-3-Hydroxybutanoyl-CoA hydro-lyase, EC 4.2.1.-, 4.2.1.116, 4.2.1.17, 4.2.1.55
   H2O + crotonoyl-CoA(4-) <-> (S)-3-hydroxybutanoyl-CoA(4-)  (intracellular)
   Genes: Snas_1504 or Snas_3890 or MetaCyc_GHHC_114_MONOMER or MetaCyc_GHHC_713_MONOMER or MetaCyc_GHHC_1519_MONOMER or MetaCyc_GHHC_3885_MONOMER or MetaCyc_GHHC_4883_MONOMER or MetaCyc_GHHC_5497_MONOMER or MetaCyc_GHHC_5953_MONOMER

8. 5-methyltetrahydrofolate:NAD+ oxidoreductase, EC 1.5.1.20
   H(+) + NADH(2-) + (6R)-5,10-methylenetetrahydrofolate <-> 5-methyltetrahydrofolate(2-) + NAD(+)  (intracellular)
   Genes: Snas_1819 or Snas_5027 or MetaCyc_GHHC_1837_MONOMER or MetaCyc_GHHC_5061_MONOMER

9. isocitrate hydro-lyase (cis-aconitate-forming), EC 4.2.1.3
   H2O + cis-aconitate(3-) <-> isocitrate(3-)  (intracellular)
   Genes: Snas_3033

10. Isocitrate:NADP+ oxidoreductase (decarboxylating), EC 1.1.1.42
   CO(2) + 2-oxoglutarate + NADPH <-> NADP(+) + isocitrate(3-)  (intracellular)
   Genes: Snas_1222

11. 3-oxopropanoate:NADP+ oxidoreductase (CoA-malonylating), EC 1.2.1.-, 1.2.1.18, 1.2.1.75
   H(+) + malonyl-CoA(5-) + NADPH <-> CoA + 3-oxopropanoate + NADP(+)  (intracellular)
   Genes: Snas_0658

12. 5,10-methylenetetrahydrofolate:NADP+ oxidoreductase, EC 1.5.1.5
   (6R)-5,10-methylenetetrahydrofolate + NADP(+) <-> (6R)-5,10-methenyltetrahydrofolate + NADPH  (intracellular)
   Genes: Snas_5040 or MetaCyc_GHHC_5074_MONOMER

13. 5,10-Methenyltetrahydrofolate 5-hydrolase (decyclizing), EC 3.5.4.9, 6.3.4.3
   H2O + (6R)-5,10-methenyltetrahydrofolate <-> H(+) + 10-formyltetrahydrofolate(2-)  (intracellular)
   Genes: Snas_5040 or MetaCyc_GHHC_5074_MONOMER or MetaCyc_GHHC_1838_MONOMER

14. Formate:tetrahydrofolate ligase (ADP-forming), EC 3.5.4.9, 6.3.4.3
   ATP + formate + (6S)-5,6,7,8-tetrahydrofolate <-> 10-formyltetrahydrofolate(2-) + ADP + phosphate  (intracellular)
   Genes: Snas_1820 or Snas_0610 or Snas_0614 or MetaCyc_GHHC_1838_MONOMER

15. citrate hydro-lyase (cis-aconitate-forming), EC 4.2.1.3, 4.2.1.4
   H2O + cis-aconitate(3-) <-> citrate  (intracellular)
   Genes: Snas_3033 or MetaCyc_GHHC_3059_MONOMER

16. acetyl-CoA:oxaloacetate C-acetyltransferase [(pro-S)-carboxymethyl-forming, ADP-phosphorylating], EC 2.3.3.8, 4.1.3.6
   CoA + citrate + ATP <-> acetyl-CoA(4-) + oxaloacetate + ADP + phosphate  (intracellular)
   Genes: Snas_1016 or Snas_3093 or Snas_1621

17. Acetate:CoA ligase (AMP-forming), EC 6.2.1.1
   diphosphate(3-) + AMP + acetyl-CoA(4-) <-> CoA + acetate + ATP  (intracellular)
   Genes: Snas_0873 or Snas_2842 or Snas_3465 or MetaCyc_GHHC_884_MONOMER

18. ATP:acetate phosphotransferase, EC 2.7.2.1, 2.7.2.15
   acetyl phosphate(2-) + ADP <-> acetate + ATP  (intracellular)
   Genes: Snas_3236 or MetaCyc_GHHC_3262_MONOMER

19. Acetyl-CoA:acetyl-CoA C-acetyltransferase, EC 2.3.1.16, 2.3.1.9
   CoA + acetoacetyl-CoA(4-) <-> 2 acetyl-CoA(4-)  (intracellular)
   Genes: Snas_0957 or Snas_3019 or Snas_3891 or Snas_5999

20. Acetyl-CoA:carbon-dioxide ligase (ADP-forming), EC 6.4.1.2
   H(+) + malonyl-CoA(5-) + ADP + phosphate <-> acetyl-CoA(4-) + ATP + bicarbonate  (intracellular)
   Genes: Snas_0123 or Snas_0213 or Snas_0782

21. Propanoyl-CoA:carbon-dioxide ligase (ADP-forming), EC 6.4.1.3
   H(+) + (S)-methylmalonyl-CoA(5-) + ADP + phosphate <-> ATP + bicarbonate + propionyl-CoA(4-)  (intracellular)
   Genes: Snas_0792

22. pyruvate:ferredoxin 2-oxidoreductase (CoA-acetylating), EC 1.2.7.-, 1.2.7.1
   H(+) + CO(2) + reduced ferredoxin + acetyl-CoA(4-) <-> CoA + oxidized ferredoxin + pyruvate  (intracellular)
   Genes: Snas_0779 or Snas_3466 or Snas_3467 or Snas_3468 or Snas_4199 or Snas_4794 or Snas_6068 or Snas_6069 or Snas_6070

23. 2-oxoglutarate:ferredoxin oxidoreductase (decarboxylating), EC 1.2.7.3
   2 H(+) + CO(2) + 2 reduced ferredoxin + succinyl-CoA(5-) <-> CoA + 2 oxidized ferredoxin + 2-oxoglutarate  (intracellular)
   Genes: Snas_0552 or Snas_0553 or Snas_0779 or Snas_4199 or Snas_4200 or Snas_5146

24. carbon-monoxide,water:ferredoxin oxidoreductase, EC 1.2.7.4
   CO(2) + reduced ferredoxin <-> oxidized ferredoxin + H2O + carbon monoxide(1+)  (intracellular)
   Genes: Snas_2540

25. ATP:pyruvate,phosphate phosphotransferase, EC 2.7.9.1
   pyruvate + ATP + phosphate <-> H(+) + diphosphate(3-) + AMP + phosphoenolpyruvate  (intracellular)
   Genes: Snas_1796 or MetaCyc_GHHC_1813_MONOMER

26. phosphate:oxaloacetate carboxy-lyase (adding phosphate;phosphoenolpyruvate-forming), EC 4.1.1.31
   H(+) + oxaloacetate + phosphate <-> CO(2) + H2O + phosphoenolpyruvate  (intracellular)
   Genes: Snas_5805 or Snas_0731

27. ATP:pyruvate,water phosphotransferase, EC 2.7.9.2
   H2O + pyruvate + ATP <-> 2 H(+) + AMP + phosphoenolpyruvate + phosphate  (intracellular)
   Genes: Snas_1157 or Snas_5062 or Snas_5613 or Snas_3804

28. acetyl-CoA:phosphate acetyltransferase, EC 2.3.1.8
   CoA + acetyl phosphate(2-) <-> acetyl-CoA(4-) + phosphate  (intracellular)

29. (R)-Methylmalonyl-CoA CoA-carbonylmutase, EC 5.4.99.2
   succinyl-CoA(5-) <-> (R)-methylmalonyl-CoA(5-)  (intracellular)
   Genes: Snas_0775 or Snas_1393 or Snas_6220

30. Methylmalonyl-CoA epimerase, EC 5.1.99.1
   (R)-methylmalonyl-CoA(5-) <-> (S)-methylmalonyl-CoA(5-)  (intracellular)
   Genes: Snas_6000

31. 3-Hydroxypropionyl-CoA hydro-lyase, EC 4.2.1.116, 4.2.1.17
   H2O + acryloyl-CoA(4-) <-> 3-hydroxypropanoyl-CoA(4-)  (intracellular)
   Genes: Snas_1504 or Snas_3890

Genes: Snas_0873, Snas_2842, Snas_3465, MetaCyc_GHHC_884_MONOMER, Snas_0552, Snas_0553, Snas_0779, Snas_4199, Snas_4200, Snas_5146, Snas_0604, Snas_0605, Snas_0839, Snas_6383, MetaCyc_GHHC_850_MONOMER, Snas_3033, MetaCyc_GHHC_3059_MONOMER, Snas_0615, Snas_3890, Snas_1602, Snas_1842, Snas_5907, Snas_1504, MetaCyc_GHHC_114_MONOMER, MetaCyc_GHHC_713_MONOMER, MetaCyc_GHHC_1519_MONOMER, MetaCyc_GHHC_3885_MONOMER, MetaCyc_GHHC_4883_MONOMER, MetaCyc_GHHC_5497_MONOMER, MetaCyc_GHHC_5953_MONOMER, Snas_0957, Snas_3019, Snas_3891, Snas_5999, Snas_0775, Snas_1393, Snas_6220, Snas_6000, Snas_0792, Snas_3236, MetaCyc_GHHC_3262_MONOMER, Snas_1222, Snas_5805, Snas_0731, Snas_1796, MetaCyc_GHHC_1813_MONOMER, Snas_1157, Snas_5062, Snas_5613, Snas_3804, Snas_0123, Snas_0213, Snas_0782, Snas_0658, Snas_5226, Snas_5227, Snas_5228, Snas_5518, Snas_5519, Snas_1819, Snas_5027, MetaCyc_GHHC_1837_MONOMER, MetaCyc_GHHC_5061_MONOMER, Snas_5040, MetaCyc_GHHC_5074_MONOMER, MetaCyc_GHHC_1838_MONOMER, Snas_1820, Snas_0610, Snas_0614, Snas_2540, Snas_3466, Snas_3467, Snas_3468, Snas_4794, Snas_6068, Snas_6069, Snas_6070, Snas_1016, Snas_3093, Snas_1621